One subsystem of Path2Models BMID000000142594, a genome-scale metabolic model of Pseudomonas aeruginosa B136-33: 18 reactions and 32 genes.
The model assigns no subsystems; reactions are grouped by the KEGG pathway of their KEGG reaction, so a group may be only a fragment of its pathway. Arrows are two-way because the pipeline did not curate directions.

1. (S)-3-Hydroxybutanoyl-CoA hydro-lyase, EC 4.2.1.-, 4.2.1.116, 4.2.1.17, 4.2.1.55
   H2O + crotonoyl-CoA(4-) <-> (S)-3-hydroxybutanoyl-CoA(4-)  (intracellular)
   Genes: G655_07585 or G655_09715 or G655_16050 or G655_16430 or G655_16485
   KEGG R03026

2. (S)-3-Hydroxybutanoyl-CoA:NADP+ oxidoreductase, EC 1.1.1.157, 1.1.1.35
   H(+) + acetoacetyl-CoA(4-) + NADPH <-> (S)-3-hydroxybutanoyl-CoA(4-) + NADP(+)  (intracellular)
   Genes: G655_06845 or G655_17070 or G655_28330 or G655_09715 or G655_16485
   KEGG R01976

3. 4-hydroxybenzoate,NADPH:oxygen oxidoreductase (3-hydroxylating), EC 1.14.13.2, 1.14.13.33
   H2O + 3,4-dihydroxybenzoate + NADP(+) <-> H(+) + 4-hydroxybenzoate + dioxygen + NADPH  (intracellular)
   Genes: G655_01225
   KEGG R01298

4. 4-Hydroxybenzoyl-CoA hydrolase, EC 3.1.2.23
   H2O + 4-hydroxybenzoyl-CoA(4-) <-> H(+) + CoA + 4-hydroxybenzoate  (intracellular)
   Genes: G655_20505
   KEGG R01301

5. 4-Hydroxybenzoate:CoA ligase (AMP-forming), EC 6.2.1.27
   diphosphate(3-) + AMP + 4-hydroxybenzoyl-CoA(4-) <-> CoA + 4-hydroxybenzoate + ATP  (intracellular)
   Genes: G655_20505
   KEGG R01300

6. 4-hydroxybenzoate,NADH:oxygen oxidoreductase (3-hydroxylating), EC 1.14.13.33
   H2O + 3,4-dihydroxybenzoate + NAD(+) <-> H(+) + NADH(2-) + 4-hydroxybenzoate + dioxygen  (intracellular)
   Genes: G655_01225
   KEGG R01296

7. (1R,6S)-1,6-dihydroxycyclohexa-2,4-diene-1-carboxylate:NAD+ oxidoreductase (decarboxylating), EC 1.3.1.25
   NADH(2-) + CO(2) + catechol <-> (1R,6S)-1,6-dihydroxycyclohexa-2,4-diene-1-carboxylate + NAD(+)  (intracellular)
   Genes: G655_12450
   KEGG R00813

8. R05621, EC 1.14.12.10
   H(+) + NADH(2-) + benzoate + dioxygen <-> (1R,6S)-1,6-dihydroxycyclohexa-2,4-diene-1-carboxylate + NAD(+)  (intracellular)
   Genes: G655_12435 or G655_12440 or G655_12445
   KEGG R05621

9. R05622, EC 1.14.12.10
   H(+) + benzoate + dioxygen + NADPH <-> (1R,6S)-1,6-dihydroxycyclohexa-2,4-diene-1-carboxylate + NADP(+)  (intracellular)
   Genes: G655_12435 or G655_12440 or G655_12445
   KEGG R05622

10. Protocatechuate:oxygen 3,4-oxidoreductase (decyclizing), EC 1.13.11.3
   2 H(+) + 3-carboxy-cis,cis-muconate(3-) <-> 3,4-dihydroxybenzoate + dioxygen  (intracellular)
   Genes: G655_00780 or G655_00785
   KEGG R01631

11. Catechol:oxygen 1,2-oxidoreductase(decyclizing), EC 1.13.11.1
   2 H(+) + cis,cis-muconate <-> catechol + dioxygen  (intracellular)
   Genes: G655_12495
   KEGG R00817

12. Acetyl-CoA:acetyl-CoA C-acetyltransferase, EC 2.3.1.16, 2.3.1.9
   CoA + acetoacetyl-CoA(4-) <-> 2 acetyl-CoA(4-)  (intracellular)
   Genes: G655_05055 or G655_06850 or G655_07445 or G655_12250 or G655_15100 or G655_16490 or G655_25210
   KEGG R00238

13. Succinyl-CoA:acetyl-CoA C-acyltransferase, EC 2.3.1.-, 2.3.1.16, 2.3.1.174
   CoA + 3-oxoadipyl-CoA(5-) <-> acetyl-CoA(4-) + succinyl-CoA(5-)  (intracellular)
   Genes: G655_01125
   KEGG R00829

14. 2-Carboxy-2,5-dihydro-5-oxofuran-2-acetate lyase (decyclizing), EC 5.5.1.2
   H(+) + 3-carboxy-cis,cis-muconate(3-) <-> 2-(carboxylatomethyl)-5-oxo-2,5-dihydro-2-furoate(2-)  (intracellular)
   Genes: G655_01135
   KEGG R03307

15. 4-Carboxymuconolactone carboxy-lyase, EC 4.1.1.44
   H(+) + 2-(carboxylatomethyl)-5-oxo-2,5-dihydro-2-furoate(2-) <-> CO(2) + 5-oxo-4,5-dihydro-2-furylacetate  (intracellular)
   Genes: G655_01145 or G655_23065
   KEGG R03470

16. 4-carboxymethylbut-3-en-4-olide enol-lactonohydrolase, EC 3.1.1.24
   H2O + 5-oxo-4,5-dihydro-2-furylacetate <-> H(+) + 3-oxoadipate  (intracellular)
   Genes: G655_01140 or G655_02435
   KEGG R02991

17. 5-oxo-2,5-dihydrofuran-2-acetate delta3-delat2-isomerase, EC 5.3.3.4
   5-oxo-2,5-dihydro-2-furylacetate <-> 5-oxo-4,5-dihydro-2-furylacetate  (intracellular)
   Genes: G655_12490
   KEGG R04260, R06990

18. 2,5-Dihydro-5-oxofuran-2-acetate lyase (decyclizing), EC 5.5.1.1
   H(+) + cis,cis-muconate <-> 5-oxo-2,5-dihydro-2-furylacetate  (intracellular)
   Genes: G655_12485
   KEGG R03959, R06989

Genes: G655_07585, G655_09715, G655_16050, G655_16430, G655_16485, G655_05055, G655_06850, G655_07445, G655_12250, G655_15100, G655_16490, G655_25210, G655_20505, G655_01225, G655_00780, G655_00785, G655_01135, G655_01145, G655_23065, G655_06845, G655_17070, G655_28330, G655_01125, G655_12450, G655_01140, G655_02435, G655_12490, G655_12485, G655_12495, G655_12435, G655_12440, G655_12445

Subsystem: Benzoate degradation